One subsystem of SRR9205666.asm1 (Gibbons-Lab/2021_microbiome_course_data), a genome-scale metabolic model of an organism or community that the file does not name: 109 reactions and 4 genes.
The model file names no subsystems; reactions are grouped by the subsystem or pathway that their identifiers have in BiGG, VMH, KEGG or MetaCyc, so a group may be only a fragment of its pathway.

1. 23cAMP transport via diffusion (extracellular to periplasm)
   2',3'-Cyclic AMP [extracellular space] <=> 2',3'-Cyclic AMP [periplasm]

2. 23cCMP transport via diffusion (extracellular to periplasm)
   2',3'-Cyclic CMP [extracellular space] <=> 2',3'-Cyclic CMP [periplasm]

3. 23cGMP transport via diffusion (extracellular to periplasm)
   2',3'-Cyclic GMP [extracellular space] <=> 2',3'-Cyclic GMP [periplasm]

4. 23cUMP transport via diffusion (extracellular to periplasm)
   2',3'-Cyclic UMP [extracellular space] <=> 2',3'-Cyclic UMP [periplasm]

5. LalaDgluMdapDala (pentapeptide) transport via diffusion (extracellular to periplasm)
   L-alanine-D-glutamate-meso-2,6-diaminoheptanedioate-D-alanine [extracellular space] <=> L-alanine-D-glutamate-meso-2,6-diaminoheptanedioate-D-alanine [periplasm]

6. N-Acetyl-D-glucosamine transport via diffusion (extracellular to periplasm)
   N-Acetyl-D-glucosamine [extracellular space] <=> N-Acetyl-D-glucosamine [periplasm]

7. Acetate transport via diffusion (extracellular to periplasm)
   Acetate [extracellular space] <=> Acetate [periplasm]
   Genes: k141_94_80

8. Adenine transport via diffusion (extracellular to periplasm)
   Adenine [extracellular space] <=> Adenine [periplasm]

9. AEP transport via diffusion extracellular to periplasm
   2-Aminoethylphosphonate [extracellular space] <=> 2-Aminoethylphosphonate [periplasm]

10. D-alanyl-D-alanine (DalaDala) transport via diffusion (extracellular to periplasm)
   D-Alanyl-D-alanine [extracellular space] <=> D-Alanyl-D-alanine [periplasm]

11. L-alanine transport via diffusion (extracellular to periplasm)
   L-Alanine [extracellular space] <=> L-Alanine [periplasm]

12. GlcNAc-anhMurNAc transport via diffusion (extracellular to periplasm)
   N-Acetyl-D-glucosamine(anhydrous)N-Acetylmuramic acid [extracellular space] <=> N-Acetyl-D-glucosamine(anhydrous)N-Acetylmuramic acid [periplasm]

13. L-arabinose transport via diffusion (extracellular to periplasm)
   L-Arabinose [extracellular space] <=> L-Arabinose [periplasm]

14. L-arginine transport via diffusion (extracellular to periplasm)
   L-Arginine [extracellular space] <=> L-Arginine [periplasm]

15. L-asparagine transport via diffusion (extracellular to periplasm)
   L-Asparagine [extracellular space] <=> L-Asparagine [periplasm]

16. Butyrate transport via diffusion (extracellular to periplasm)
   Butyrate (n-C4:0) [extracellular space] <=> Butyrate (n-C4:0) [periplasm]
   Genes: k141_94_80

17. Calcium (Ca+2) transport via diffusion (extracellular to periplasm), EC 3.6.3.8
   Calcium [extracellular space] <=> Calcium [periplasm]
   Genes: k141_94_80

18. Cadmium (Cd+2) transport via diffusion (extracellular to periplasm)
   Cadmium [extracellular space] <=> Cadmium [periplasm]
   Genes: k141_94_80

19. Choline transport via diffusion (extracellular to periplasm)
   Choline [extracellular space] <=> Choline [periplasm]

20. Cellobiose transport transport via diffusion extracellular to periplasm
   Cellobiose [extracellular space] <=> Cellobiose [periplasm]

21. Chloride (Cl-1) transport via diffusion (extracellular to periplasm)
   Chloride [extracellular space] <=> Chloride [periplasm]
   Genes: k141_94_80

22. Chloramphenicol transport via diffusion (extracellular to periplasm)
   Chloramphenicol [extracellular space] <=> Chloramphenicol [periplasm]

23. CO2 transport via diffusion (extracellular to periplasm)
   CO2 [extracellular space] <=> CO2 [periplasm]
   Genes: k141_94_80 (can also be spontaneous)

24. Cobalt (Co+2) transport via diffusion (extracellular to periplasm)
   Co2+ [extracellular space] <=> Co2+ [periplasm]
   Genes: k141_94_80

25. L-carnitine transport via diffusion (extracellular to periplasm)
   L-Carnitine [extracellular space] <=> L-Carnitine [periplasm]

26. Copper (Cu+2) transport via diffusion (extracellular to periplasm)
   Copper [extracellular space] <=> Copper [periplasm]
   Genes: k141_94_80

27. 1,5-Diaminopentane transport via diffusion (extracellular to periplasm)
   1,5-Diaminopentane [extracellular space] <=> 1,5-Diaminopentane [periplasm]

28. Decanoate transport via diffusion (extracellular to periplasm)
   Decanoate (n-C10:0) [extracellular space] <=> Decanoate (n-C10:0) [periplasm]

29. Deoxyguanosine transport via diffusion (extracellular to periplasm)
   Deoxyguanosine [extracellular space] <=> Deoxyguanosine [periplasm]

30. Deoxyinosine transport via diffusion (extracellular to periplasm)
   Deoxyinosine [extracellular space] <=> Deoxyinosine [periplasm]

31. Doxorubicin transport via diffusion (extracellular to periplasm)
   Doxorubicin [extracellular space] <=> Doxorubicin [periplasm]

32. Deoxyribose transport via diffusion extracellular to periplasm
   Deoxyribose [extracellular space] <=> Deoxyribose [periplasm]

33. D-lactate transport via diffusion (extracellular to periplasm)
   D-Lactate [extracellular space] <=> D-Lactate [periplasm]

34. Ethanolamine transport via diffusion (extracellular)
   Ethanolamine [extracellular space] <=> Ethanolamine [periplasm]

35. Ethanol transport via diffusion (extracellular to periplasm)
   Ethanol [extracellular space] <=> Ethanol [periplasm]
   Genes: k141_94_80

36. Iron (II) transport via diffusion (extracellular to periplasm)
   Fe2+ [extracellular space] <=> Fe2+ [periplasm]
   Genes: k141_94_80 or k141_97_66

37. Iron (III) transport via diffusion (extracellular to periplasm)
   Iron (Fe3+) [extracellular space] <=> Iron (Fe3+) [periplasm]
   Genes: k141_94_80

38. Formate transport via diffusion (extracellular to periplasm)
   Formate [extracellular space] <=> Formate [periplasm]
   Genes: k141_94_80

39. D-fructose transport via diffusion (extracellular to periplasm)
   D-Fructose [extracellular space] <=> D-Fructose [periplasm]

40. L-fucose transport via diffusion (extracellular to periplasm)
   L-Fucose [extracellular space] <=> L-Fucose [periplasm]

41. Fusidic acid transport via diffusion (extracellular to periplasm)
   Fusidic acid [extracellular space] <=> Fusidic acid [periplasm]

42. Glycerophoglycerol transport via diffusion (extracellular to periplasm)
   Glycerophosphoglycerol [extracellular space] <=> Glycerophosphoglycerol [periplasm]

43. Beta D-galactose transport via diffusion (extracellular to periplasm)
   Beta D-Galactose [extracellular space] <=> Beta D-Galactose [periplasm]

44. D-galactarte transport via diffusion (extracellular to periplasm)
   D-Galactarate [extracellular space] <=> D-Galactarate [periplasm]

45. D-galactose transport via diffusion (extracellular to periplasm)
   D-Galactose [extracellular space] <=> D-Galactose [periplasm]

46. D-glucuronat transport via diffusion (extracellular to periplasm)
   D-Glucuronate [extracellular space] <=> D-Glucuronate [periplasm]
   Genes: k141_94_80

47. L-glutamine transport via diffusion (extracellular to periplasm)
   L-Glutamine [extracellular space] <=> L-Glutamine [periplasm]

48. Glycine betaine transport via diffusion (extracellular to periplasm)
   Glycine betaine [extracellular space] <=> Glycine betaine [periplasm]

49. Glycolate transport via diffusion (extracellular to periplasm)
   Glycolate [extracellular space] <=> Glycolate [periplasm]

50. Glycerol transport via diffusion (extracellular to periplasm)
   Glycerol [extracellular space] <=> Glycerol [periplasm]
   Genes: k141_94_80

51. H2O transport via diffusion (extracellular to periplasm)
   H2O [extracellular space] <=> H2O [periplasm]
   Genes: k141_94_80 (can also be spontaneous)

52. Hydrogen transport via diffusion (extracellular to periplasm)
   Hydrogen [extracellular space] <=> Hydrogen [periplasm]
   Genes: k141_94_80

53. L-histidine transport via diffusion (extracellular to periplasm)
   L-Histidine [extracellular space] <=> L-Histidine [periplasm]

54. Hexanoate transport via diffusion (extracellular to periplasm)
   Hexanoate (n-C6:0) [extracellular space] <=> Hexanoate (n-C6:0) [periplasm]

55. Hypoxanthine transport via diffusion (extracellular to periplasm)
   Hypoxanthine [extracellular space] <=> Hypoxanthine [periplasm]
   Genes: k141_94_80

56. Proton transport via diffusion (extracellular to periplasm)
   H+ [extracellular space] <=> H+ [periplasm]
   Genes: k141_94_80

57. L-isoleucine transport via diffusion (extracellular to periplasm)
   L-Isoleucine [extracellular space] <=> L-Isoleucine [periplasm]
   Genes: k141_94_80

58. Indole transport via diffusion (extracellular to periplasm)
   Indole [extracellular space] <=> Indole [periplasm]

59. Potassium transport via diffusion (extracellular to periplasm)
   Potassium [extracellular space] <=> Potassium [periplasm]
   Genes: k141_94_80

60. L-alanyl-L-glutamate transport via diffusion (extracellular to periplasm)
   L-alanine-L-glutamate [extracellular space] <=> L-alanine-L-glutamate [periplasm]

61. Lactose transport via diffusion (extracellular to periplasm)
   Lactose [extracellular space] <=> Lactose [periplasm]

62. L-leucine transport via diffusion (extracellular to periplasm)
   L-Leucine [extracellular space] <=> L-Leucine [periplasm]
   Genes: k141_94_80

63. L-lysine transport via diffusion (extracellular to periplasm)
   L-Lysine [extracellular space] <=> L-Lysine [periplasm]
   Genes: k141_94_80

64. L-Lyxose transport via diffusion (extracellular to periplasm)
   L-Lyxose [extracellular space] <=> L-Lyxose [periplasm]

65. L-lactate transport via diffusion (extracellular to periplasm)
   L-Lactate [extracellular space] <=> L-Lactate [periplasm]

66. D-mannose transport via diffusion (extracellular to periplasm)
   D-Mannose [extracellular space] <=> D-Mannose [periplasm]

67. Melibiose transport via diffusion (extracellular to periplasm)
   Melibiose [extracellular space] <=> Melibiose [periplasm]

68. Methanol transport via diffusion (extracellular to periplasm)
   Methanol [extracellular space] <=> Methanol [periplasm]
   Genes: k141_94_80 (can also be spontaneous)

69. L-methionine transport via diffusion (extracellular to periplasm)
   L-Methionine [extracellular space] <=> L-Methionine [periplasm]

70. Magnesium (Mg+2) transport via diffusion (extracellular to periplasm)
   Magnesium [extracellular space] <=> Magnesium [periplasm]
   Genes: k141_91_360 or k141_94_80

71. Manganese (Mn+2) transport via diffusion (extracellular to periplasm)
   Manganese [extracellular space] <=> Manganese [periplasm]
   Genes: k141_94_80

72. Molybdate transport via diffusion (extracellular to periplasm)
   Molybdate [extracellular space] <=> Molybdate [periplasm]
   Genes: k141_94_80

73. Methanesulfonate transport via diffusion (extracellular to periplasm)
   Methanesulfonate [extracellular space] <=> Methanesulfonate [periplasm]
   Genes: k141_94_80

74. Sodium transport via diffusion (extracellular to periplasm)
   Sodium [extracellular space] <=> Sodium [periplasm]
   Genes: k141_94_80

75. Ammonia transport via diffusion (extracellular to periplasm)
   Ammonium [extracellular space] <=> Ammonium [periplasm]
   Genes: k141_94_80 (can also be spontaneous)

76. Nickel transport via diffusion (extracellular to periplasm)
   Nickel [extracellular space] <=> Nickel [periplasm]
   Genes: k141_94_80

77. NMN transport via diffusion (extracellular to periplasm)
   NMN [extracellular space] <=> NMN [periplasm]

78. Nitrite transport via diffusion (extracellular to periplasm)
   Nitrite [extracellular space] <=> Nitrite [periplasm]
   Genes: k141_94_80

79. Nitrate transport via diffusion (extracellular to periplasm)
   Nitrate [extracellular space] <=> Nitrate [periplasm]
   Genes: k141_94_80

80. Oxygen transport via diffusion (extracellular to periplasm)
   O2 [extracellular space] <=> O2 [periplasm]
   Genes: none (spontaneous)

81. Octanoate transport via diffusion (extracellular to periplasm)
   Octanoate (n-C8:0) [extracellular space] <=> Octanoate (n-C8:0) [periplasm]

82. Ornithine transport via diffusion (extracellular to periplasm)
   Ornithine [extracellular space] <=> Ornithine [periplasm]

83. Phenethylacetaldehyde transport via diffusion (extracellular to periplasm)
   Phenylacetaldehyde [extracellular space] <=> Phenylacetaldehyde [periplasm]

84. Phenethylamine transport via diffusion (extracellular to periplasm)
   Phenethylamine [extracellular space] <=> Phenethylamine [periplasm]

85. Phosphate transport via diffusion (extracellular to periplasm)
   Phosphate [extracellular space] <=> Phosphate [periplasm]
   Genes: k141_94_80

86. Propionate transport via diffusion
   Propionate (n-C3:0) [extracellular space] <=> Propionate (n-C3:0) [periplasm]
   Genes: k141_94_80

87. L-Prolinylglycine transport via diffusion (extracellular to periplasm)
   L-Prolinylglycine [extracellular space] <=> L-Prolinylglycine [periplasm]

88. L-proline transport via diffusion (extracellular to periplasm)
   L-Proline [extracellular space] <=> L-Proline [periplasm]

89. Putrescine transport via diffusion (extracellular to periplasm)
   Putrescine [extracellular space] <=> Putrescine [periplasm]

90. Pyruvate transport via diffusion (extracellular to periplasm)
   Pyruvate [extracellular space] <=> Pyruvate [periplasm]
   Genes: k141_94_80

91. Ribose transport via diffusion (extracellular to periplasm)
   D-Ribose [extracellular space] <=> D-Ribose [periplasm]

92. L-rhamnose transport via diffusion (extracellular to periplasm)
   L-Rhamnose [extracellular space] <=> L-Rhamnose [periplasm]

93. Selenate transport via diffusion (extracellular to periplasm)
   Selenate [extracellular space] <=> Selenate [periplasm]

94. Selenite transport via diffusion (extracellular to periplasm)
   Selenite [extracellular space] <=> Selenite [periplasm]

95. Sulfite transport via diffusion (extracellular to periplasm)
   Sulfite [extracellular space] <=> Sulfite [periplasm]
   Genes: k141_94_80

96. Sulfate transport via diffusion (extracellular to periplasm)
   Sulfate [extracellular space] <=> Sulfate [periplasm]
   Genes: k141_39_13 or k141_94_80

97. Spermidine transport via diffusion (extracellular to periplasm)
   Spermidine [extracellular space] <=> Spermidine [periplasm]

98. Sucrose transport transport via diffusion (extracellular to periplasm)
   Sucrose [extracellular space] <=> Sucrose [periplasm]

99. Taurine transport via diffusion (extracellular to periplasm)
   Taurine [extracellular space] <=> Taurine [periplasm]
   Genes: k141_94_80

100. Thymidine transport via diffusion (extracellular to periplasm)
   Thymidine [extracellular space] <=> Thymidine [periplasm]

101. L-threonine transport via diffusion (extracellular to periplasm)
   L-Threonine [extracellular space] <=> L-Threonine [periplasm]

102. Trehalose transport via diffusion (extracellular to periplasm)
   Trehalose [extracellular space] <=> Trehalose [periplasm]

103. Thiosulfate transport via diffusion (extracellular to periplasm)
   Thiosulfate [extracellular space] <=> Thiosulfate [periplasm]
   Genes: k141_94_80

104. Tetracycline transport via diffusion (extracellular to periplasm)
   Tetracycline [extracellular space] <=> Tetracycline [periplasm]

105. Uric acid transport
   Urate [extracellular space] <=> Urate [periplasm]

106. L-valine transport via diffusion (extracellular to periplasm)
   L-Valine [extracellular space] <=> L-Valine [periplasm]
   Genes: k141_94_80

107. Xanthosine transport via diffusion (extracellular to periplasm)
   Xanthosine [extracellular space] <=> Xanthosine [periplasm]

108. D-xylose transport via diffusion (extracellular to periplasm)
   D-Xylose [extracellular space] <=> D-Xylose [periplasm]

109. Zinc (Zn+2) transport via diffusion (extracellular to periplasm)
   Zinc [extracellular space] <=> Zinc [periplasm]
   Genes: k141_94_80

Genes: k141_94_80, k141_97_66, k141_91_360, k141_39_13

Subsystem: Transport, Outer Membrane Porin